Fatty acid biosynthesis in [Coprobacillus] sp. CAG:698 (metagenomic species pangenome msp_1007)
Subsystem of Gut microbiome atlas model msp_1007, a genome-scale metabolic model of [Coprobacillus] sp. CAG:698 (metagenomic species pangenome msp_1007). It holds 26 reactions.
The model file names no subsystems; reactions are grouped by the subsystem or pathway that their identifiers have in BiGG, VMH, KEGG or MetaCyc, so a group may be only a fragment of its pathway.

1. Acetyl-CoA:carbon-dioxide ligase (ADP-forming), EC 6.4.1.2
   ATP + Acetyl-CoA + H2CO3 <=> ADP + Phosphate + H+ + Malonyl-CoA  (cytosol)

2. malonyl-ACP:[acyl-carrier-protein] transferase, EC 2.3.1.0, 2.3.1.39, 2.3.1.85, 2.3.1.86
   Malonyl-CoA + ACP <=> CoA + Malonyl-acyl-carrierprotein-  (cytosol)

3. Octanoyl-[acyl-carrier protein]:malonyl-[acyl-carrier-protein], EC 2.3.1.41, 2.3.1.85, 2.3.1.86, 2.3.1.179, 2.3.1.180
   H+ + Octanoyl-ACP + Malonyl-acyl-carrierprotein- => CO2 + 3-oxodecanoyl-acp + ACP  (cytosol)

4. (3R)-3-Hydroxydecanoyl-[acyl-carrier-protein]:NADP+ oxidoreductase, EC 1.1.1.100, 2.3.1.85, 2.3.1.86
   NADPH + H+ + 3-oxodecanoyl-acp => NADP + (R)-3-Hydroxydecanoyl-[acyl-carrier protein]  (cytosol)

5. (3R)-3-Hydroxybutanoyl-[acyl-carrier-protein] hydro-lyase, EC 2.3.1.85, 2.3.1.86, 4.2.1.58, 4.2.1.60, 4.2.1.61
   (R)-3-Hydroxydecanoyl-[acyl-carrier protein] <=> H2O + (2E)-Decenoyl-[acp]  (cytosol)

6. Tetradecanoyl-[acyl-carrier protein]:malonyl-[acyl-carrier-protein], EC 2.3.1.41, 2.3.1.85, 2.3.1.86, 2.3.1.179, 2.3.1.180
   H+ + Myristoyl-ACP + Malonyl-acyl-carrierprotein- => CO2 + 3-oxohexadecanoyl-acp + ACP  (cytosol)

7. (3R)-3-Hydroxypalmitoyl-[acyl-carrier-protein]:NADP+ oxidoreductase, EC 1.1.1.100, 2.3.1.85, 2.3.1.86
   NADPH + H+ + 3-oxohexadecanoyl-acp => NADP + R-3-hydroxypalmitoyl-acyl-carrierprotein-  (cytosol)

8. (3R)-3-Hydroxypalmitoyl-[acyl-carrier-protein] hydro-lyase, EC 2.3.1.85, 2.3.1.86, 4.2.1.61
   R-3-hydroxypalmitoyl-acyl-carrierprotein- <=> H2O + (2E)-Hexadecenoyl-[acp]  (cytosol)

9. dodecanoyl-[acyl-carrier-protein]:malonyl-[acyl-carrier-protein], EC 2.3.1.41, 2.3.1.85, 2.3.1.86, 2.3.1.179, 2.3.1.180
   H+ + Dodecanoyl-ACP + Malonyl-acyl-carrierprotein- => CO2 + 3-oxotetradecanoyl-acp + ACP  (cytosol)

10. (3R)-3-Hydroxytetradecanoyl-[acyl-carrier-protein]:NADP+, EC 1.1.1.100, 2.3.1.85, 2.3.1.86
   NADPH + H+ + 3-oxotetradecanoyl-acp => NADP + HMA  (cytosol)

11. (3R)-3-Hydroxypalmitoyl-[acyl-carrier-protein] hydro-lyase, EC 2.3.1.85, 2.3.1.86, 4.2.1.61
   HMA <=> H2O + (2E)-Tetradecenoyl-[acp]  (cytosol)

12. butyryl-[acyl-carrier protein]:malonyl-[acyl-carrier-protein], EC 2.3.1.41, 2.3.1.85, 2.3.1.86, 2.3.1.179, 2.3.1.180
   H+ + Butyryl-ACP + Malonyl-acyl-carrierprotein- => CO2 + 3-Oxohexanoyl-[acp] + ACP  (cytosol)

13. (3R)-3-Hydroxyhexanoyl-[acyl-carrier-protein]:NADP+ oxidoreductase, EC 1.1.1.100, 2.3.1.85, 2.3.1.86
   NADPH + H+ + 3-Oxohexanoyl-[acp] => NADP + D-3-Hydroxyhexanoyl-[acp]  (cytosol)

14. (3R)-3-Hydroxybutanoyl-[acyl-carrier-protein] hydro-lyase, EC 2.3.1.85, 2.3.1.86, 4.2.1.58
   D-3-Hydroxyhexanoyl-[acp] <=> H2O + (2E)-Hexenoyl-[acp]  (cytosol)

15. Acyl-[acyl-carrier-protein]:malonyl-[acyl-carrier-protein], EC 2.3.1.41, 2.3.1.85, 2.3.1.86, 2.3.1.179, 2.3.1.180
   H+ + Malonyl-acyl-carrierprotein- + Acetyl-ACP => CO2 + Acetoacetyl-ACP + ACP  (cytosol)

16. (3R)-3-Hydroxybutanoyl-[acyl-carrier protein]:NADP+ oxidoreductase, EC 1.1.1.100, 2.3.1.85, 2.3.1.86
   NADP + (R)-3-Hydroxybutanoyl-[acyl-carrier protein] <=> NADPH + H+ + Acetoacetyl-ACP  (cytosol)

17. Decanoyl-[acyl-carrier protein]:malonyl-[acyl-carrier-protein], EC 2.3.1.41, 2.3.1.85, 2.3.1.86, 2.3.1.179, 2.3.1.180
   H+ + Decanoyl-ACP + Malonyl-acyl-carrierprotein- => CO2 + 3-oxododecanoyl-acp + ACP  (cytosol)

18. (3R)-3-Hydroxydodecanoyl-[acyl-carrier-protein]:NADP+ oxidoreductase, EC 1.1.1.100, 2.3.1.85, 2.3.1.86
   NADPH + H+ + 3-oxododecanoyl-acp => NADP + D-3-Hydroxydodecanoyl-[acp]  (cytosol)

19. (3R)-3-Hydroxybutanoyl-[acyl-carrier-protein] hydro-lyase, EC 2.3.1.85, 2.3.1.86, 4.2.1.58, 4.2.1.60, 4.2.1.61
   D-3-Hydroxydodecanoyl-[acp] <=> H2O + (2E)-Dodecenoyl-[acp]  (cytosol)

20. hexanoyl-[acyl-carrier protein]:malonyl-[acyl-carrier-protein], EC 2.3.1.41, 2.3.1.85, 2.3.1.86, 2.3.1.179, 2.3.1.180
   H+ + Hexanoyl-ACP + Malonyl-acyl-carrierprotein- => CO2 + 3-oxooctanoyl-acp + ACP  (cytosol)

21. (3R)-3-Hydroxyoctanoyl-[acyl-carrier-protein]:NADP+ oxidoreductase, EC 1.1.1.100, 2.3.1.85, 2.3.1.86
   NADPH + H+ + 3-oxooctanoyl-acp => NADP + (R)-3-Hydroxyoctanoyl-[acyl-carrier protein]  (cytosol)

22. (3R)-3-Hydroxybutanoyl-[acyl-carrier-protein] hydro-lyase, EC 2.3.1.85, 2.3.1.86, 4.2.1.58, 4.2.1.59, 4.2.1.61
   (R)-3-Hydroxyoctanoyl-[acyl-carrier protein] <=> H2O + (2E)-Octenoyl-[acp]  (cytosol)

23. Palmitate:CoA ligase (AMP-forming), EC 6.2.1.3
   ATP + CoA + H+ + Palmitate => PPi + AMP + Palmitoyl-CoA  (cytosol)

24. (3R)-3-Hydroxybutanoyl-[acyl-carrier-protein] hydro-lyase, EC 4.2.1.58
   (R)-3-Hydroxybutanoyl-[acyl-carrier protein] <=> H2O + But-2-enoyl-[acyl-carrier protein]  (cytosol)

25. 3oxoacyl-acp reductase (c18:0), EC 1.1.1.100
   NADPH + H+ + 3-Oxostearoyl-[acp] => NADP + 3-Hydroxystearoyl-[acp]  (cytosol)

26. 3hydroxyacyl-acp dehydratase (c18:0), EC 4.2.1.-
   H2O + (2E)-Octadecenoyl-[acp] => 3-Hydroxystearoyl-[acp]  (cytosol)